Riboflavin metabolism in an organism or community that the file does not name
Subsystem of SRR9220252.asm1 (Gibbons-Lab/2021_microbiome_course_data), a genome-scale metabolic model of an organism or community that the file does not name. It holds 3 reactions and 2 genes.
The model file names no subsystems; reactions are grouped by the subsystem or pathway that their identifiers have in BiGG, VMH, KEGG or MetaCyc, so a group may be only a fragment of its pathway.

1. Acid phosphatase (FMN) (ACP1_FMN), EC 3.1.3.102, 3.1.3.2
   FMN C17H19N4O9P + H2O => Phosphate + Riboflavin C17H20N4O6  (cytosol)
   Genes: k141_14_65
   Rhea 35587, 35588; KEGG R00548; MetaNetX MNXR95393

2. GTP cyclohydrolase II (GTPCII)
   GTP + 3 H2O => 2 5 Diamino 6 hydroxy 4 5 phosphoribosylamino pyrimidine + Formate + 2 H+ + Diphosphate  (cytosol)
   MetaNetX MNXR100454

3. Diaminohydroxyphosphoribosylaminopyrimidine deaminase (DHPPDA)
   2 5 Diamino 6 hydroxy 4 5 phosphoribosylamino pyrimidine + H2O + H+ => 5-Amino-6-(5'-phosphoribosylamino)uracil + Ammonium  (cytosol)
   Genes: k141_32_44
   MetaNetX MNXR97430

Genes: k141_14_65, k141_32_44